1380768.3 (emmamglass/Bacterial_Pathogens_GENRE_Database): Phenylalanine metabolism
Organism: Campylobacter jejuni subsp. jejuni 00-2538
6 reactions and 9 genes.
The model file names no subsystems; reactions are grouped by the subsystem or pathway that their identifiers have in BiGG, VMH, KEGG or MetaCyc, so a group may be only a fragment of its pathway.
The model names genes by KEGG entries, such as thd:BHV28_17330. These are probably homologs, not this organism's own genes.

reaction | equation | compartment | EC | gene rule | PMID
N-Benzoylglycine amidohydrolase | Hippurate + H2O <-> Benzoate + Glycine | cytosol | 3.5.1.32 | thd:BHV28_17330 or cje:Cj0985c | -
Phenylalanine Transaminase | Phenylpyruvate + L-Glutamate <-> 2-Oxoglutarate + L-Phenylalanine | cytosol | 2.6.1.1, 2.6.1.5, 2.6.1.57 | cje:Cj0317 or cje:Cj0762c | -
2-phenylacetamide amidohydrolase | 2-Phenylacetamide + H2O + H+ <-> PACT + NH3 | cytosol | 3.5.1.4 | vei:Veis_0353 or lagg:B0E33_10030 | -
Phenylacetate-Coa Ligase | ATP + CoA + PACT -> Phenylacetyl-CoA + PPi + AMP + 2 H+ | cytosol | 6.2.1.30 | dwd:DSCW_47150 or dba:Dbac_1405 | -
2-hydroxy-6-ketononotrienedioate hydrolase | 2-Hydroxy-6-ketononatrienedioate + H2O -> Oxopent-4-enoate + H+ + Fumarate | cytosol | 3.7.1.-, 3.7.1.14 | crx:CRECT_1183 | -
2-Hydroxy-6-Oxonona-2,4-Diene-1,9-Dioate Succinylhydrolase | 2-Hydroxy-6-oxonona-2,4-diene-1,9-dioate + H2O -> Succinate + H+ + Oxopent-4-enoate | cytosol | 3.7.1.-, 3.7.1.14 | crx:CRECT_1183 | -